Pathway: Carbapenem biosynthesis - Salmonella enterica subsp. enterica serovar Enteritidis OLF-SE1-1019-1
KEGG pathway senl00332
Organism: Salmonella enterica subsp. enterica serovar Enteritidis OLF-SE1-1019-1 (Prokaryotes > Bacteria > Enterobacteria > Salmonella)
Derived from the reference map by orthology, which does not show that the pathway is active here.
Class: Metabolism > Biosynthesis of other secondary metabolites

[Reactions]
L-Glutamate => L-Glutamyl 5-phosphate. ATP + L-Glutamate <=> ADP + L-Glutamyl 5-phosphate (R00239, EC 2.7.2.11). Catalysed by glutamate 5-kinase: IY59_01580.
L-Glutamyl 5-phosphate => L-Glutamate 5-semialdehyde. L-Glutamate 5-semialdehyde + Orthophosphate + NADP+ <=> L-Glutamyl 5-phosphate + NADPH + H+ (R03313, EC 1.2.1.41). Catalysed by glutamate-5-semialdehyde dehydrogenase: IY59_01585.
